One subsystem of Achromobacter xylosoxidans GCA_022488515.1 (cristalzucsd/Achromobacter_xylosoxidans), a genome-scale metabolic model of Achromobacter xylosoxidans: 259 reactions and 214 genes (part 1 of 2).
The model file names no subsystems; reactions are grouped by the subsystem or pathway that their identifiers have in BiGG, VMH, KEGG or MetaCyc, so a group may be only a fragment of its pathway.

1. Sucrose transport via PEP:Pyr  (periplasm)
   Phosphoenolpyruvate [cytoplasm] + Sucrose [periplasm] -> Pyruvate [cytoplasm] + Sucrose 6-phosphate [cytoplasm]
   Genes: G_MCH4572039__46__1

2. Pyruvate reversible transport via proton symport (periplasm)
   Pyruvate [periplasm] + H+ [periplasm] <-> H+ [cytoplasm] + Pyruvate [cytoplasm]

3. Taurine transport via ABC system (periplasm), EC 3.6.3.36
   ATP [cytoplasm] + H2O [cytoplasm] + Taurine [periplasm] -> H+ [cytoplasm] + ADP [cytoplasm] + Phosphate [cytoplasm] + Taurine [cytoplasm]
   Genes: G_MCH4573079__46__1 or G_MCH4573077__46__1 or G_MCH4571808__46__1 or G_MCH4572810__46__1 or G_MCH4574554__46__1

4. 2-oxoglutarate reversible transport via symport (periplasm)
   H+ [periplasm] + 2-Oxoglutarate [periplasm] <-> 2-Oxoglutarate [cytoplasm] + H+ [cytoplasm]
   Genes: G_MCH4573288__46__1 or G_MCH4573288__46__1 or G_MCH4573798__46__1

5. Trehalose transport via PEP:Pyr PTS (periplasm), EC 2.7.1.69
   Phosphoenolpyruvate [cytoplasm] + Trehalose [periplasm] -> Alpha,alpha'-Trehalose 6-phosphate [cytoplasm] + Pyruvate [cytoplasm]
   Genes: G_MCH4572404__46__1

6. L-valine transport via ABC system (periplasm)
   L-Valine [periplasm] + ATP [cytoplasm] + H2O [cytoplasm] -> H+ [cytoplasm] + ADP [cytoplasm] + Phosphate [cytoplasm] + L-Valine [cytoplasm]
   Genes: (G_MCH4574256__46__1 or G_MCH4573892__46__1 or G_MCH4573892__46__1 or G_MCH4574137__46__1 or G_MCH4571744__46__1 or G_MCH4576107__46__1 or G_MCH4577255__46__1) and (G_MCH4573891__46__1 or G_MCH4574136__46__1 or G_MCH4571743__46__1 or G_MCH4572119__46__1 or G_MCH4576106__46__1 or G_MCH4577256__46__1) and (G_MCH4573890__46__1 or G_MCH4571742__46__1 or G_MCH4576105__46__1) and (G_MCH4573889__46__1 or G_MCH4571741__46__1 or G_MCH4576104__46__1) and (G_MCH4573888__46__1 or G_MCH4573876__46__1)

7. Acetoacetate transport via proton symport  (periplasm)
   H+ [periplasm] + Acetoacetate [periplasm] <-> H+ [cytoplasm] + Acetoacetate [cytoplasm]
   Genes: G_MCH4575969__46__1

8. N-acetyl-D-mannosamine transport via PTS  (periplasm)
   Phosphoenolpyruvate [cytoplasm] + N-Acetyl-D-mannosamine [periplasm] -> N-Acetyl-D-mannosamine 6-phosphate [cytoplasm] + Pyruvate [cytoplasm]

9. Na+/Acetate symport (periplasm)
   Sodium [periplasm] + Acetate [periplasm] -> Acetate [cytoplasm] + Sodium [cytoplasm]
   Genes: G_MCH4577426__46__1

10. Acetate reversible transport via proton symport (periplasm)
   H+ [periplasm] + Acetate [periplasm] <-> Acetate [cytoplasm] + H+ [cytoplasm]
   Genes: G_MCH4577211__46__1

11. Adenine transport via proton symport (reversible) (periplasm)
   H+ [periplasm] + Adenine [periplasm] <-> H+ [cytoplasm] + Adenine [cytoplasm]
   Genes: G_MCH4572908__46__1 or G_MCH4572454__46__1 or G_MCH4572454__46__1

12. CO2 transporter via diffusion (periplasm)
   CO2 [periplasm] <-> CO2 [cytoplasm]
   Genes: none (spontaneous)

13. L-alanine transport via ABC system (periplasm)
   ATP [cytoplasm] + H2O [cytoplasm] + L-Alanine [periplasm] -> H+ [cytoplasm] + ADP [cytoplasm] + Phosphate [cytoplasm] + L-Alanine [cytoplasm]
   Genes: (G_MCH4574256__46__1 or G_MCH4573892__46__1 or G_MCH4573892__46__1 or G_MCH4574137__46__1 or G_MCH4571744__46__1 or G_MCH4576107__46__1 or G_MCH4577255__46__1) and (G_MCH4573891__46__1 or G_MCH4574136__46__1 or G_MCH4571743__46__1 or G_MCH4572119__46__1 or G_MCH4576106__46__1 or G_MCH4577256__46__1) and (G_MCH4573890__46__1 or G_MCH4571742__46__1 or G_MCH4576105__46__1) and (G_MCH4573889__46__1 or G_MCH4571741__46__1 or G_MCH4576104__46__1) and (G_MCH4573888__46__1 or G_MCH4573876__46__1)

14. L-aspartate transport in via proton symport (periplasm)
   H+ [periplasm] + L-Aspartate [periplasm] -> H+ [cytoplasm] + L-Aspartate [cytoplasm]
   Genes: G_MCH4574871__46__1

15. L-aspartate uptake via facillitated diffusion
   L-Aspartate [periplasm] <-> L-Aspartate [cytoplasm]
   Genes: G_MCH4572118__46__1

16. Guanine transport via diffusion (periplasm)
   Guanine [periplasm] <-> Guanine [cytoplasm]
   Genes: G_MCH4572454__46__1

17. Aspartate transport via proton symport (2 H) (periplasm)
   2 H+ [periplasm] + L-Aspartate [periplasm] -> 2 H+ [cytoplasm] + L-Aspartate [cytoplasm]
   Genes: G_MCH4574871__46__1

18. Hypoxanthine transport (periplasm)
   Hypoxanthine [periplasm] <-> Hypoxanthine [cytoplasm]
   Genes: G_MCH4572454__46__1

19. Nicotinic acid uptake (periplasm)
   Nicotinate [periplasm] -> Nicotinate [cytoplasm]

20. Carnitine/butyrobetaine antiporter (periplasm)
   Gamma-butyrobetaine [cytoplasm] + L-Carnitine [periplasm] -> Gamma-butyrobetaine [periplasm] + L-Carnitine [cytoplasm]
   Genes: G_MCH4572502__46__1

21. Fumarate transport via proton symport (2 H) (periplasm)
   Fumarate [periplasm] + 2 H+ [periplasm] -> 2 H+ [cytoplasm] + Fumarate [cytoplasm]
   Genes: G_MCH4574871__46__1

22. Fumarate transport via diffusion in (periplasm)
   Fumarate [periplasm] <-> Fumarate [cytoplasm]
   Genes: G_MCH4572118__46__1

23. Succinate:fumarate antiporter (periplasm)
   Fumarate [periplasm] + Succinate [cytoplasm] <-> Succinate [periplasm] + Fumarate [cytoplasm]

24. Succinate transport via proton symport (2 H) (periplasm)
   2 H+ [periplasm] + Succinate [periplasm] -> 2 H+ [cytoplasm] + Succinate [cytoplasm]
   Genes: G_MCH4574871__46__1 or G_MCH4575657__46__1

25. Tartrate/succinate antiporter (periplasm)
   L-tartrate [periplasm] + Succinate [cytoplasm] <-> L-tartrate [cytoplasm] + Succinate [periplasm]
   Genes: G_MCH4577580__46__1

26. Succinate:malate antiporter (periplasm)
   L-Malate [periplasm] + Succinate [cytoplasm] <-> Succinate [periplasm] + L-Malate [cytoplasm]

27. Succinate transport via diffusion in (periplasm)
   Succinate [periplasm] <-> Succinate [cytoplasm]
   Genes: G_MCH4572118__46__1

28. Citrate transport via succinate antiport (periplasm)
   Citrate [periplasm] + Succinate [cytoplasm] -> Succinate [periplasm] + Citrate [cytoplasm]
   Genes: G_MCH4577580__46__1

29. Cytosine transport in via proton symport (periplasm)
   H+ [periplasm] + Cytosine [periplasm] -> H+ [cytoplasm] + Cytosine [cytoplasm]

30. Acetaldehyde reversible transport (periplasm)
   Acetaldehyde [periplasm] <-> Acetaldehyde [cytoplasm]
   Genes: none (spontaneous)

31. 2-dehydro-3-deoxy-D-gluconate transport via proton symport, reversible (periplasm)
   H+ [periplasm] + 2-Dehydro-3-deoxy-D-gluconate [periplasm] <-> 2-Dehydro-3-deoxy-D-gluconate [cytoplasm] + H+ [cytoplasm]
   Genes: G_MCH4573520__46__1

32. Butanesulfonate transport via ABC system (periplasm)
   ATP [cytoplasm] + Butanesulfonate [periplasm] + H2O [cytoplasm] -> H+ [cytoplasm] + ADP [cytoplasm] + Phosphate [cytoplasm] + Butanesulfonate [cytoplasm]
   Genes: (G_MCH4577271__46__1 and G_MCH4577266__46__1 and G_MCH4577264__46__1) or (G_MCH4573079__46__1 and G_MCH4573077__46__1 and (G_MCH4573078__46__1 or G_MCH4573078__46__1))

33. Butyrate transport via proton symport, reversible (periplasm)
   H+ [periplasm] + Butyrate (n-C4:0) [periplasm] <-> H+ [cytoplasm] + Butyrate (n-C4:0) [cytoplasm]
   Genes: G_MCH4575969__46__1

34. L-carnitine/D-carnitine antiporter (periplasm)
   L-Carnitine [periplasm] + D-Carnitine [cytoplasm] -> D-Carnitine [periplasm] + L-Carnitine [cytoplasm]
   Genes: G_MCH4572502__46__1

35. Phenylacetaldehyde reversible transport via proton symport (periplasm)
   H+ [periplasm] + Phenylacetaldehyde [periplasm] <-> H+ [cytoplasm] + Phenylacetaldehyde [cytoplasm]

36. Isethionate transport via ABC system (periplasm)
   Isethionic acid [periplasm] + ATP [cytoplasm] + H2O [cytoplasm] -> H+ [cytoplasm] + ADP [cytoplasm] + Phosphate [cytoplasm] + Isethionic acid [cytoplasm]
   Genes: (G_MCH4573079__46__1 and G_MCH4573077__46__1 and (G_MCH4573078__46__1 or G_MCH4573078__46__1)) or (G_MCH4577271__46__1 and G_MCH4577266__46__1 and G_MCH4577264__46__1) or G_MCH4572810__46__1

37. Na+/myo-inositol symporter (periplasm)
   Sodium [periplasm] + Myo-Inositol [periplasm] -> Myo-Inositol [cytoplasm] + Sodium [cytoplasm]

38. Formaldehyde transport via diffusion (periplasm)
   Formaldehyde [periplasm] <-> Formaldehyde [cytoplasm]
   Genes: none (spontaneous)

39. L-lactate reversible transport via proton symport (periplasm)
   H+ [periplasm] + L-Lactate [periplasm] <-> H+ [cytoplasm] + L-Lactate [cytoplasm]

40. Malate transport via proton symport (2 H) (periplasm)
   2 H+ [periplasm] + L-Malate [periplasm] -> 2 H+ [cytoplasm] + L-Malate [cytoplasm]
   Genes: G_MCH4574871__46__1

41. Malate transport via proton symport (3 H) (periplasm)
   3 H+ [periplasm] + L-Malate [periplasm] -> 3 H+ [cytoplasm] + L-Malate [cytoplasm]
   Genes: G_MCH4576220__46__1 or G_MCH4577192__46__1 or G_MCH4571449__46__1 or G_MCH4575870__46__1 or G_MCH4576515__46__1

42. NMN permease (periplasm)
   NMN [periplasm] -> NMN [cytoplasm]
   Genes: G_MCH4576242__46__1 or G_MCH4574160__46__1

43. Pantothenate sodium symporter (periplasm)
   (R)-Pantothenate [periplasm] + Sodium [periplasm] -> (R)-Pantothenate [cytoplasm] + Sodium [cytoplasm]

44. D-methionine transport via ABC system (periplasm)
   ATP [cytoplasm] + H2O [cytoplasm] + D-Methionine [periplasm] -> H+ [cytoplasm] + D-Methionine [cytoplasm] + ADP [cytoplasm] + Phosphate [cytoplasm]
   Genes: ((G_MCH4577262__46__1 or G_MCH4577270__46__1 or G_MCH4573145__46__1 or G_MCH4576253__46__1 or G_MCH4573002__46__1 or G_MCH4573740__46__1 or G_MCH4577584__46__1) and (G_MCH4577268__46__1 or G_MCH4573147__46__1 or G_MCH4573147__46__1)) or G_MCH4577269__46__1 or G_MCH4573146__46__1 or G_MCH4573000__46__1

45. L-isoleucine transport via ABC system (periplasm)
   ATP [cytoplasm] + L-Isoleucine [periplasm] + H2O [cytoplasm] -> H+ [cytoplasm] + ADP [cytoplasm] + Phosphate [cytoplasm] + L-Isoleucine [cytoplasm]
   Genes: (G_MCH4574256__46__1 or G_MCH4573892__46__1 or G_MCH4573892__46__1 or G_MCH4574137__46__1 or G_MCH4571744__46__1 or G_MCH4576107__46__1 or G_MCH4577255__46__1) and (G_MCH4573891__46__1 or G_MCH4574136__46__1 or G_MCH4571743__46__1 or G_MCH4572119__46__1 or G_MCH4576106__46__1 or G_MCH4577256__46__1) and (G_MCH4573890__46__1 or G_MCH4571742__46__1 or G_MCH4576105__46__1) and (G_MCH4573889__46__1 or G_MCH4571741__46__1 or G_MCH4576104__46__1) and (G_MCH4573888__46__1 or G_MCH4573876__46__1)

46. L-proline transport via ABC system (periplasm)
   ATP [cytoplasm] + L-Proline [periplasm] + H2O [cytoplasm] -> H+ [cytoplasm] + ADP [cytoplasm] + Phosphate [cytoplasm] + L-Proline [cytoplasm]
   Genes: G_MCH4572128__46__1 and G_MCH4572127__46__1

47. Putrescine transport via ABC system (periplasm), EC 3.6.3.31
   Putrescine [periplasm] + ATP [cytoplasm] + H2O [cytoplasm] -> H+ [cytoplasm] + ADP [cytoplasm] + Phosphate [cytoplasm] + Putrescine [cytoplasm]
   Genes: (G_MCH4575162__46__1 and G_MCH4575163__46__1 and G_MCH4575161__46__1 and G_MCH4575164__46__1) or (G_MCH4575549__46__1 and (G_MCH4575548__46__1 or G_MCH4577097__46__1) and G_MCH4575546__46__1 and G_MCH4575547__46__1)

48. Putrescine/ornithine antiporter (periplasm)
   Putrescine [periplasm] + Ornithine [cytoplasm] <-> Ornithine [periplasm] + Putrescine [cytoplasm]
   Genes: G_MCH4575536__46__1

49. Ornithine transport via ABC system (periplasm), EC 3.6.3.21
   ATP [cytoplasm] + Ornithine [periplasm] + H2O [cytoplasm] -> H+ [cytoplasm] + ADP [cytoplasm] + Phosphate [cytoplasm] + Ornithine [cytoplasm]
   Genes: G_MCH4571760__46__1 and G_MCH4577046__46__1 and G_MCH4577047__46__1

50. L-carnitine transport via ABC system (periplasm)
   ATP [cytoplasm] + L-Carnitine [periplasm] + H2O [cytoplasm] -> H+ [cytoplasm] + ADP [cytoplasm] + Phosphate [cytoplasm] + L-Carnitine [cytoplasm]
   Genes: G_MCH4572128__46__1 and G_MCH4572127__46__1

51. Crotonobetaine transport via ABC system (periplasm)
   Crotonobetaine [periplasm] + ATP [cytoplasm] + H2O [cytoplasm] -> H+ [cytoplasm] + Crotonobetaine [cytoplasm] + ADP [cytoplasm] + Phosphate [cytoplasm]
   Genes: (G_MCH4572126__46__1 or G_MCH4574299__46__1) and G_MCH4572128__46__1

52. S-methylmethionine permease (periplasm)
   H+ [periplasm] + S-Methyl-L-methionine [periplasm] -> H+ [cytoplasm] + S-Methyl-L-methionine [cytoplasm]
   Genes: G_MCH4574707__46__1

53. Glycolate transport via sodium symport (periplasm)
   Sodium [periplasm] + Glycolate [periplasm] -> Glycolate [cytoplasm] + Sodium [cytoplasm]
   Genes: G_MCH4577426__46__1

54. Glycolate transport via proton symport, reversible (periplasm)
   H+ [periplasm] + Glycolate [periplasm] <-> H+ [cytoplasm] + Glycolate [cytoplasm]

55. Glycerol transport via channel (periplasm)
   Glycerol [cytoplasm] <-> Glycerol [periplasm]

56. H2O transport via diffusion (periplasm)
   H2O [periplasm] <-> H2O [cytoplasm]
   Genes: G_MCH4573819__46__1

57. L-glutamine transport via ABC system (periplasm), EC 3.6.3.21
   ATP [cytoplasm] + L-Glutamine [periplasm] + H2O [cytoplasm] -> H+ [cytoplasm] + ADP [cytoplasm] + Phosphate [cytoplasm] + L-Glutamine [cytoplasm]
   Genes: G_MCH4574148__46__1 and G_MCH4574149__46__1 and G_MCH4574147__46__1

58. L-glutamate transport via proton symport, reversible (periplasm)
   H+ [periplasm] + L-Glutamate [periplasm] <-> H+ [cytoplasm] + L-Glutamate [cytoplasm]
   Genes: G_MCH4574871__46__1

59. 4-aminobutyrate/glutamate antiport (periplasm)
   4-Aminobutanoate [cytoplasm] + L-Glutamate [periplasm] <-> 4-Aminobutanoate [periplasm] + L-Glutamate [cytoplasm]
   Genes: G_MCH4577052__46__1

60. 4-aminobutyrate transport in via proton symport (periplasm)
   H+ [periplasm] + 4-Aminobutanoate [periplasm] -> H+ [cytoplasm] + 4-Aminobutanoate [cytoplasm]
   Genes: G_MCH4572294__46__1

61. Na+/glutamate symport (periplasm)
   Sodium [periplasm] + L-Glutamate [periplasm] -> L-Glutamate [cytoplasm] + Sodium [cytoplasm]
   Genes: G_MCH4571336__46__1

62. Glyceraldehyde facilitated diffusion (periplasm)
   D-Glyceraldehyde [periplasm] <-> D-Glyceraldehyde [cytoplasm]
   Genes: G_MCH4573819__46__1

63. D-galacturonate transport via proton symport, reversible (periplasm)
   H+ [periplasm] + D-Galacturonate [periplasm] <-> H+ [cytoplasm] + D-Galacturonate [cytoplasm]
   Genes: G_MCH4576771__46__1 or G_MCH4571970__46__1

64. Urea transport via facilitate diffusion (periplasm)
   Urea [periplasm] <-> Urea [cytoplasm]
   Genes: G_MCH4573071__46__1

65. Xanthine transport in via proton symport (periplasm)
   H+ [periplasm] + Xanthine [periplasm] -> H+ [cytoplasm] + Xanthine [cytoplasm]
   Genes: G_MCH4572908__46__1

66. D-glucuronate transport via proton symport, reversible (periplasm)
   H+ [periplasm] + D-Glucuronate [periplasm] <-> H+ [cytoplasm] + D-Glucuronate [cytoplasm]
   Genes: G_MCH4573520__46__1

67. Guanine transport in via proton symport (periplasm)
   H+ [periplasm] + Guanine [periplasm] -> H+ [cytoplasm] + Guanine [cytoplasm]
   Genes: G_MCH4572908__46__1

68. H2s transport (periplasm)
   Hydrogen sulfide [cytoplasm] -> Hydrogen sulfide [periplasm]
   Genes: none (spontaneous)

69. L-homoserineserine efflux via proton symport
   H+ [periplasm] + L-Homoserine [cytoplasm] -> H+ [cytoplasm] + L-Homoserine [periplasm]
   Genes: G_MCH4573750__46__1 or G_MCH4573747__46__1 or G_MCH4577719__46__1 or G_MCH4575570__46__1 or G_MCH4575869__46__1 or G_MCH4571317__46__1 or G_MCH4576375__46__1 or G_MCH4571786__46__1 or G_MCH4574279__46__1 or G_MCH4573747__46__1 or G_MCH4576394__46__1 or G_MCH4576394__46__1

70. O-Acetyl-L-serine export via facilitated transport
   O-Acetyl-L-serine [cytoplasm] -> O-Acetyl-L-serine [periplasm]
   Genes: G_MCH4571317__46__1 or G_MCH4573432__46__1

71. Phosphatidylglycerol transport via ABC system (n-C16:1, periplasm)
   Phosphatidylglycerol (dihexadec-9-enoyl, n-C16:1) [cytoplasm] + ATP [cytoplasm] + H2O [cytoplasm] -> H+ [cytoplasm] + ADP [cytoplasm] + Phosphate [cytoplasm] + Phosphatidylglycerol (dihexadec-9-enoyl, n-C16:1) [periplasm]
   Genes: G_MCH4572201__46__1

72. Phosphatidylglycerophosphate transport via ABC system (n-C12:0, periplasm)
   ATP [cytoplasm] + H2O [cytoplasm] + Phosphatidylglycerophosphate (didodecanoyl, n-C12:0) [cytoplasm] -> H+ [cytoplasm] + ADP [cytoplasm] + Phosphate [cytoplasm] + Phosphatidylglycerophosphate (didodecanoyl, n-C12:0) [periplasm]
   Genes: G_MCH4572201__46__1

73. Phosphatidylglycerophosphate transport via ABC system (n-C16:1, periplasm)
   ATP [cytoplasm] + Phosphatidylglycerophosphate (dihexadec-9-enoyl, n-C16:1) [cytoplasm] + H2O [cytoplasm] -> H+ [cytoplasm] + ADP [cytoplasm] + Phosphate [cytoplasm] + Phosphatidylglycerophosphate (dihexadec-9-enoyl, n-C16:1) [periplasm]
   Genes: G_MCH4572201__46__1

74. Phosphatidylglycerophosphate transport via ABC system (n-C18:1, periplasm)
   ATP [cytoplasm] + H2O [cytoplasm] + Phosphatidylglycerophosphate (dioctadec-11-enoyl, n-C18:1) [cytoplasm] -> H+ [cytoplasm] + ADP [cytoplasm] + Phosphate [cytoplasm] + Phosphatidylglycerophosphate (dioctadec-11-enoyl, n-C18:1) [periplasm]
   Genes: G_MCH4572201__46__1

75. Phosphatidate transport via ABC system (n-C12:0, periplasm)
   ATP [cytoplasm] + H2O [cytoplasm] + 1,2-didodecanoyl-sn-glycerol 3-phosphate [cytoplasm] -> H+ [cytoplasm] + ADP [cytoplasm] + Phosphate [cytoplasm] + 1,2-didodecanoyl-sn-glycerol 3-phosphate [periplasm]
   Genes: G_MCH4572201__46__1

76. Phosphatidate transport via ABC system (n-C16:0, periplasm)
   1,2-dihexadecanoyl-sn-glycerol 3-phosphate [cytoplasm] + ATP [cytoplasm] + H2O [cytoplasm] -> H+ [cytoplasm] + ADP [cytoplasm] + Phosphate [cytoplasm] + 1,2-dihexadecanoyl-sn-glycerol 3-phosphate [periplasm]
   Genes: G_MCH4572201__46__1

77. Hexanoate transport via proton symport, reversible (periplasm)
   H+ [periplasm] + Hexanoate (n-C6:0) [periplasm] <-> H+ [cytoplasm] + Hexanoate (n-C6:0) [cytoplasm]
   Genes: G_MCH4575969__46__1

78. Sn-glycerol-3-phosphoethanolamine transport via ABC system (periplasm)
   Sn-Glycero-3-phosphoethanolamine [periplasm] + ATP [cytoplasm] + H2O [cytoplasm] -> H+ [cytoplasm] + ADP [cytoplasm] + Phosphate [cytoplasm] + Sn-Glycero-3-phosphoethanolamine [cytoplasm]
   Genes: (G_MCH4576067__46__1 or G_MCH4573884__46__1) and (G_MCH4576068__46__1 or G_MCH4573881__46__1) and G_MCH4573882__46__1 and G_MCH4573883__46__1

79. Sn-glycerol-3-phosphocholine transport via ABC system (periplasm)
   ATP [cytoplasm] + Sn-Glycero-3-phosphocholine [periplasm] + H2O [cytoplasm] -> H+ [cytoplasm] + Sn-Glycero-3-phosphocholine [cytoplasm] + ADP [cytoplasm] + Phosphate [cytoplasm]
   Genes: (G_MCH4576067__46__1 or G_MCH4573884__46__1) and (G_MCH4576068__46__1 or G_MCH4573881__46__1) and G_MCH4573882__46__1 and G_MCH4573883__46__1

80. Phosphatidate transport via ABC system (n-C18:1, periplasm)
   1,2-dioctadec-11-enoyl-sn-glycerol 3-phosphate [cytoplasm] + ATP [cytoplasm] + H2O [cytoplasm] -> H+ [cytoplasm] + ADP [cytoplasm] + Phosphate [cytoplasm] + 1,2-dioctadec-11-enoyl-sn-glycerol 3-phosphate [periplasm]
   Genes: G_MCH4572201__46__1

81. Phosphatidylglycerol transport via ABC system (n-C16:0, periplasm)
   ATP [cytoplasm] + Phosphatidylglycerol (dihexadecanoyl, n-C16:0) [cytoplasm] + H2O [cytoplasm] -> H+ [cytoplasm] + ADP [cytoplasm] + Phosphate [cytoplasm] + Phosphatidylglycerol (dihexadecanoyl, n-C16:0) [periplasm]
   Genes: G_MCH4572201__46__1

82. Phosphatidylglycerophosphate transport via ABC system (n-C14:0, periplasm)
   ATP [cytoplasm] + Phosphatidylglycerophosphate (ditetradecanoyl, n-C14:0) [cytoplasm] + H2O [cytoplasm] -> H+ [cytoplasm] + ADP [cytoplasm] + Phosphate [cytoplasm] + Phosphatidylglycerophosphate (ditetradecanoyl, n-C14:0) [periplasm]
   Genes: G_MCH4572201__46__1

83. Hydrogen transport diffusion (periplasm)
   Hydrogen [periplasm] <-> Hydrogen [cytoplasm]
   Genes: none (spontaneous)

84. KDO(2)-lipid IV A transport via ABC system (periplasm)
   ATP [cytoplasm] + H2O [cytoplasm] + KDO(2)-lipid IV(A) [cytoplasm] -> H+ [cytoplasm] + ADP [cytoplasm] + Phosphate [cytoplasm] + KDO(2)-lipid IV(A) [periplasm]
   Genes: G_MCH4572201__46__1

85. Phosphatidylethanolamine transport via ABC system (n-C14:1, periplasm)
   ATP [cytoplasm] + Phosphatidylethanolamine (ditetradec-7-enoyl, n-C14:1) [cytoplasm] + H2O [cytoplasm] -> H+ [cytoplasm] + ADP [cytoplasm] + Phosphate [cytoplasm] + Phosphatidylethanolamine (ditetradec-7-enoyl, n-C14:1) [periplasm]
   Genes: G_MCH4572201__46__1

86. Phosphatidylethanolamine transport via ABC system (n-C16:0, periplasm)
   ATP [cytoplasm] + Phosphatidylethanolamine (dihexadecanoyl, n-C16:0) [cytoplasm] + H2O [cytoplasm] -> H+ [cytoplasm] + ADP [cytoplasm] + Phosphate [cytoplasm] + Phosphatidylethanolamine (dihexadecanoyl, n-C16:0) [periplasm]
   Genes: G_MCH4572201__46__1

87. Phosphatidylethanolamine transport via ABC system (n-C16:1, periplasm)
   ATP [cytoplasm] + H2O [cytoplasm] + Phosphatidylethanolamine (dihexadec-9enoyl, n-C16:1) [cytoplasm] -> H+ [cytoplasm] + ADP [cytoplasm] + Phosphate [cytoplasm] + Phosphatidylethanolamine (dihexadec-9enoyl, n-C16:1) [periplasm]
   Genes: G_MCH4572201__46__1

88. Phosphatidylglycerol transport via ABC system (n-C14:0, periplasm)
   ATP [cytoplasm] + H2O [cytoplasm] + Phosphatidylglycerol (ditetradecanoyl, n-C14:0) [cytoplasm] -> H+ [cytoplasm] + ADP [cytoplasm] + Phosphate [cytoplasm] + Phosphatidylglycerol (ditetradecanoyl, n-C14:0) [periplasm]
   Genes: G_MCH4572201__46__1

89. Phosphatidylglycerol transport via ABC system (n-C14:1, periplasm)
   ATP [cytoplasm] + H2O [cytoplasm] + Phosphatidylglycerol (ditetradec-7-enoyl, n-C14:1) [cytoplasm] -> H+ [cytoplasm] + Phosphatidylglycerol (ditetradec-7-enoyl, n-C14:1) [periplasm] + ADP [cytoplasm] + Phosphate [cytoplasm]
   Genes: G_MCH4572201__46__1

90. Phosphatidylglycerol transport via ABC system (n-C18:0, periplasm)
   ATP [cytoplasm] + Phosphatidylglycerol (dioctadecanoyl, n-C18:0) [cytoplasm] + H2O [cytoplasm] -> H+ [cytoplasm] + ADP [cytoplasm] + Phosphate [cytoplasm] + Phosphatidylglycerol (dioctadecanoyl, n-C18:0) [periplasm]
   Genes: G_MCH4572201__46__1

91. Phosphatidylglycerol transport via ABC system (n-C18:1, periplasm)
   ATP [cytoplasm] + H2O [cytoplasm] + Phosphatidylglycerol (dioctadec-11-enoyl, n-C18:1) [cytoplasm] -> H+ [cytoplasm] + ADP [cytoplasm] + Phosphate [cytoplasm] + Phosphatidylglycerol (dioctadec-11-enoyl, n-C18:1) [periplasm]
   Genes: G_MCH4572201__46__1

92. Phosphatidylglycerophosphate transport via ABC system (n-C14:1, periplasm)
   Phosphatidylglycerophosphate (ditetradec-7-enoyl, n-C14:1) [cytoplasm] + ATP [cytoplasm] + H2O [cytoplasm] -> H+ [cytoplasm] + ADP [cytoplasm] + Phosphate [cytoplasm] + Phosphatidylglycerophosphate (ditetradec-7-enoyl, n-C14:1) [periplasm]
   Genes: G_MCH4572201__46__1

93. Phosphatidylglycerophosphate transport via ABC system (n-C16:0, periplasm)
   ATP [cytoplasm] + Phosphatidylglycerophosphate (dihexadecanoyl, n-C16:0) [cytoplasm] + H2O [cytoplasm] -> H+ [cytoplasm] + Phosphatidylglycerophosphate (dihexadecanoyl, n-C16:0) [periplasm] + ADP [cytoplasm] + Phosphate [cytoplasm]
   Genes: G_MCH4572201__46__1

94. Phosphatidylglycerophosphate transport via ABC system (n-C18:0, periplasm)
   ATP [cytoplasm] + H2O [cytoplasm] + Phosphatidylglycerophosphate (dioctadecanoyl, n-C18:0) [cytoplasm] -> H+ [cytoplasm] + ADP [cytoplasm] + Phosphate [cytoplasm] + Phosphatidylglycerophosphate (dioctadecanoyl, n-C18:0) [periplasm]
   Genes: G_MCH4576743__46__1

95. Phosphatidate transport via ABC system (n-C14:0, periplasm)
   1,2-ditetradecanoyl-sn-glycerol 3-phosphate [cytoplasm] + ATP [cytoplasm] + H2O [cytoplasm] -> H+ [cytoplasm] + ADP [cytoplasm] + Phosphate [cytoplasm] + 1,2-ditetradecanoyl-sn-glycerol 3-phosphate [periplasm]
   Genes: G_MCH4572201__46__1

96. Phosphatidylglycerol transport via ABC system (n-C12:0, periplasm)
   Phosphatidylglycerol (didodecanoyl, n-C12:0) [cytoplasm] + ATP [cytoplasm] + H2O [cytoplasm] -> H+ [cytoplasm] + ADP [cytoplasm] + Phosphate [cytoplasm] + Phosphatidylglycerol (didodecanoyl, n-C12:0) [periplasm]
   Genes: G_MCH4572201__46__1

97. Phosphatidylethanolamine transport via ABC system (n-C14:0, periplasm)
   ATP [cytoplasm] + H2O [cytoplasm] + Phosphatidylethanolamine (ditetradecanoyl, n-C14:0) [cytoplasm] -> H+ [cytoplasm] + Phosphatidylethanolamine (ditetradecanoyl, n-C14:0) [periplasm] + ADP [cytoplasm] + Phosphate [cytoplasm]
   Genes: G_MCH4572201__46__1

98. Phosphatidate transport via ABC system (n-C14:1, periplasm)
   1,2-ditetradec-7-enoyl-sn-glycerol 3-phosphate [cytoplasm] + ATP [cytoplasm] + H2O [cytoplasm] -> H+ [cytoplasm] + ADP [cytoplasm] + Phosphate [cytoplasm] + 1,2-ditetradec-7-enoyl-sn-glycerol 3-phosphate [periplasm]
   Genes: G_MCH4572201__46__1

99. Phosphatidate transport via ABC system (n-C16:1, periplasm)
   ATP [cytoplasm] + 1,2-dihexadec-9-enoyl-sn-glycerol 3-phosphate [cytoplasm] + H2O [cytoplasm] -> H+ [cytoplasm] + ADP [cytoplasm] + Phosphate [cytoplasm] + 1,2-dihexadec-9-enoyl-sn-glycerol 3-phosphate [periplasm]
   Genes: G_MCH4572201__46__1

100. Phosphatidate transport via ABC system (n-C18:0, periplasm)
   ATP [cytoplasm] + H2O [cytoplasm] + 1,2-dioctadecanoyl-sn-glycerol 3-phosphate [cytoplasm] -> H+ [cytoplasm] + ADP [cytoplasm] + Phosphate [cytoplasm] + 1,2-dioctadecanoyl-sn-glycerol 3-phosphate [periplasm]
   Genes: G_MCH4572201__46__1

101. Phosphatidylethanolamine transport via ABC system (n-C12:0, periplasm)
   ATP [cytoplasm] + Phosphatidylethanolamine (didodecanoyl, n-C12:0) [cytoplasm] + H2O [cytoplasm] -> H+ [cytoplasm] + Phosphatidylethanolamine (didodecanoyl, n-C12:0) [periplasm] + ADP [cytoplasm] + Phosphate [cytoplasm]
   Genes: G_MCH4572201__46__1

102. Phosphatidylethanolamine transport via ABC system (n-C18:0, periplasm)
   ATP [cytoplasm] + H2O [cytoplasm] + Phosphatidylethanolamine (dioctadecanoyl, n-C18:0) [cytoplasm] -> H+ [cytoplasm] + ADP [cytoplasm] + Phosphate [cytoplasm] + Phosphatidylethanolamine (dioctadecanoyl, n-C18:0) [periplasm]
   Genes: G_MCH4572201__46__1

103. Phosphatidylethanolamine transport via ABC system (n-C18:1, periplasm)
   ATP [cytoplasm] + Phosphatidylethanolamine (dioctadec-11-enoyl, n-C18:1) [cytoplasm] + H2O [cytoplasm] -> H+ [cytoplasm] + ADP [cytoplasm] + Phosphate [cytoplasm] + Phosphatidylethanolamine (dioctadec-11-enoyl, n-C18:1) [periplasm]
   Genes: G_MCH4572201__46__1

104. Thiol:disulfide reductase (DsbG)
   Fused thiol:disulfide interchange protein (reduced) [cytoplasm] + Periplasmic disulfide isomerase/thiol-disulphide oxidase (oxidized) [periplasm] -> Fused thiol:disulfide interchange protein (oxidized) [cytoplasm] + Periplasmic disulfide isomerase/thiol-disulphide oxidase (reduced) [periplasm]
   Genes: G_MCH4574908__46__1 or G_MCH4574524__46__1

105. L-alanine transport in via sodium symport (periplasm)
   Sodium [periplasm] + L-Alanine [periplasm] -> L-Alanine [cytoplasm] + Sodium [cytoplasm]

106. D-Malate transport via proton symport (2 H) (periplasm)
   2 H+ [periplasm] + D-Malate [periplasm] -> 2 H+ [cytoplasm] + D-Malate [cytoplasm]
   Genes: G_MCH4574871__46__1

107. Fructoselysine transport via proton symport (periplasm)
   H+ [periplasm] + Fructoselysine [periplasm] -> H+ [cytoplasm] + Fructoselysine [cytoplasm]
   Genes: G_MCH4574707__46__1

108. Psicoselysine transport via proton symport (periplasm)
   H+ [periplasm] + Psicoselysine [periplasm] -> H+ [cytoplasm] + Psicoselysine [cytoplasm]
   Genes: G_MCH4574707__46__1

109. Methanol reversible transport via diffusion (periplasm)
   Methanol [periplasm] <-> Methanol [cytoplasm]
   Genes: none (spontaneous)

110. Ethanol reversible transport via diffusion (periplasm)
   Ethanol [periplasm] <-> Ethanol [cytoplasm]
   Genes: none (spontaneous)

111. Dimethyl sulfoxide transport via diffusion (periplasm)
   Dimethyl sulfoxide [periplasm] <-> Dimethyl sulfoxide [cytoplasm]
   Genes: none (spontaneous)

112. Pyridoxal import
   Pyridoxal [periplasm] -> Pyridoxal [cytoplasm]

113. Na+/ 2,3-Dioxo-L-gulonate symport (periplasm)
   Sodium [periplasm] + 2,3-Dioxo-L-gulonate [periplasm] -> 2,3-Dioxo-L-gulonate [cytoplasm] + Sodium [cytoplasm]
   Genes: G_MCH4577692__46__1 and G_MCH4577693__46__1

114. L-tryptophan transport out (periplasm)
   L-Tryptophan [cytoplasm] -> L-Tryptophan [periplasm]
   Genes: G_MCH4572576__46__1

115. L-tyrosine transport out (periplasm)
   L-Tyrosine [cytoplasm] -> L-Tyrosine [periplasm]
   Genes: G_MCH4572576__46__1

116. L-phenylalanine transport out (periplasm)
   L-Phenylalanine [cytoplasm] -> L-Phenylalanine [periplasm]
   Genes: G_MCH4572576__46__1

117. Quinate transport (periplasm)
   Quinate [periplasm] <-> Quinate [cytoplasm]

118. Cystine efflux transport
   L Cystine [cytoplasm] -> L Cystine [periplasm]
   Genes: G_MCH4576085__46__1

119. 4-hydroxybenzoate transport out via antiporter
   H+ [periplasm] + 4-Hydroxybenzoate [cytoplasm] -> H+ [cytoplasm] + 4-Hydroxybenzoate [periplasm]
   Genes: G_MCH4576509__46__1

120. L-isoleucine reversible transport via proton symport (periplasm)
   H+ [periplasm] + L-Isoleucine [periplasm] -> H+ [cytoplasm] + L-Isoleucine [cytoplasm]

121. 1-O-methyl-Beta-D-glucuronate transport via proton symport (periplasm)
   H+ [periplasm] + 1-O-methyl-Beta-D-glucuronate [periplasm] -> 1-O-methyl-Beta-D-glucuronate [cytoplasm] + H+ [cytoplasm]

122. Copper transport out via permease (no H+)
   Cu+ [cytoplasm] -> Cu+ [periplasm]
   Genes: G_MCH4576582__46__1 or G_MCH4575558__46__1 or G_MCH4577440__46__1 or G_MCH4575558__46__1 or G_MCH4573351__46__1 or G_MCH4572314__46__1 or G_MCH4572314__46__1

123. Uric acid transporter
   H+ [periplasm] + Urate [periplasm] -> H+ [cytoplasm] + Urate [cytoplasm]
   Genes: G_MCH4574972__46__1 or G_MCH4572908__46__1

124. L-valine reversible transport via proton symport (periplasm)
   L-Valine [periplasm] + H+ [periplasm] -> H+ [cytoplasm] + L-Valine [cytoplasm]

125. (S)-Propane-1,2-diol facilitated transport (periplasm)
   (S)-Propane-1,2-diol [periplasm] <-> (S)-Propane-1,2-diol [cytoplasm]

126. Fumarate transport via proton symport (3 H) (periplasm)
   Fumarate [periplasm] + 3 H+ [periplasm] -> 3 H+ [cytoplasm] + Fumarate [cytoplasm]

127. 2-Acyl-sn-glycero-3-phosphatidate (n-C14:1) transporter via facilitated diffusion (periplasm)
   2-tetradec-7-enoyl-sn-glycerol 3-phosphate [periplasm] -> 2-tetradec-7-enoyl-sn-glycerol 3-phosphate [cytoplasm]
   Genes: G_MCH4576292__46__1

128. 2-Acyl-sn-glycero-3-phosphatidate (n-C18:0) transporter via facilitated diffusion (periplasm)
   2-octadecanoyl-sn-glycerol 3-phosphate [periplasm] -> 2-octadecanoyl-sn-glycerol 3-phosphate [cytoplasm]
   Genes: G_MCH4576292__46__1

129. 2-Acyl-sn-glycero-3-phosphatidate (n-C16:0) transporter via facilitated diffusion (periplasm)
   2-hexadecanoyl-sn-glycerol 3-phosphate [periplasm] -> 2-hexadecanoyl-sn-glycerol 3-phosphate [cytoplasm]
   Genes: G_MCH4576292__46__1

130. 2-Acyl-sn-glycero-3-phosphatidate (n-C14:0) transporter via facilitated diffusion (periplasm)
   2-tetradecanoyl-sn-glycerol 3-phosphate [periplasm] -> 2-tetradecanoyl-sn-glycerol 3-phosphate [cytoplasm]
   Genes: G_MCH4576292__46__1

131. 2-Acyl-sn-glycero-3-phosphoethanolamine (n-C18:1) transporter via facilitated diffusion (periplasm)
   2-Acyl-sn-glycero-3-phosphoethanolamine (n-C18:1) [periplasm] -> 2-Acyl-sn-glycero-3-phosphoethanolamine (n-C18:1) [cytoplasm]
   Genes: G_MCH4576292__46__1

132. 2-Acyl-sn-glycero-3-phosphoglycerol (n-C12:0) transporter via facilitated diffusion (periplasm)
   2-Acyl-sn-glycero-3-phosphoglycerol (n-C12:0) [periplasm] -> 2-Acyl-sn-glycero-3-phosphoglycerol (n-C12:0) [cytoplasm]
   Genes: G_MCH4576292__46__1

133. 2-Acyl-sn-glycero-3-phosphatidate (n-C18:1) transporter via facilitated diffusion (periplasm)
   2-octadec-11-enoyl-sn-glycerol 3-phosphate [periplasm] -> 2-octadec-11-enoyl-sn-glycerol 3-phosphate [cytoplasm]
   Genes: G_MCH4576292__46__1

134. 2-Acyl-sn-glycero-3-phosphatidate (n-C16:1) transporter via facilitated diffusion (periplasm)
   2-hexadec-9-enoyl-sn-glycerol 3-phosphate [periplasm] -> 2-hexadec-9-enoyl-sn-glycerol 3-phosphate [cytoplasm]
   Genes: G_MCH4576292__46__1

135. 2-Acyl-sn-glycero-3-phosphoethanolamine (n-C16:1) transporter via facilitated diffusion (periplasm)
   2-Acyl-sn-glycero-3-phosphoethanolamine (n-C16:1) [periplasm] -> 2-Acyl-sn-glycero-3-phosphoethanolamine (n-C16:1) [cytoplasm]
   Genes: G_MCH4576292__46__1

Subsystem: Transport, Inner Membrane